AGORA2 Gracilibacter sp BRH c7a: Pyrimidine synthesis
Organism: Gracilibacter sp BRH c7a
12 reactions and 21 genes.
Reactions are grouped by the subsystem they have in other AGORA2 strains.

- 2 ATP + L-glutamine + H2O + Bicarbonate → 2 ADP + Carbamoyl phosphate + L-glutamate + 2 H+ + phosphate in the cytoplasm. Carbamoyl-Phosphate Synthase (Glutamine-Hydrolysing) (EC 6.3.5.5), encoded by (Gracilibacter_sp_BRH_c7a.RAST.CDS.2786 or Gracilibacter_sp_BRH_c7a.RAST.CDS.4106 or Gracilibacter_sp_BRH_c7a.RAST.CDS.2607) and (Gracilibacter_sp_BRH_c7a.RAST.CDS.4105 or Gracilibacter_sp_BRH_c7a.RAST.CDS.2785).
- L-aspartate + Carbamoyl phosphate → N-Carbamoyl-L-aspartate + H+ + phosphate in the cytoplasm. aspartate carbamoyltransferase (EC 2.1.3.2), encoded by Gracilibacter_sp_BRH_c7a.RAST.CDS.208 or Gracilibacter_sp_BRH_c7a.RAST.CDS.4103.
- (S)-dihydroorotate + H2O ⇌ N-Carbamoyl-L-aspartate + H+ in the cytoplasm. Dihydroorotase (EC 3.5.2.3), encoded by Gracilibacter_sp_BRH_c7a.RAST.CDS.4104.
- ATP + L-glutamine + H2O + UTP → ADP + CTP + L-glutamate + 2 H+ + phosphate in the cytoplasm. CTP Synthase (Glutamine) (EC 6.3.4.2), encoded by Gracilibacter_sp_BRH_c7a.RAST.CDS.2516.
- (S)-dihydroorotate + Ubiquinone-8 → Orotate + Ubiquinol-8 in the cytoplasm. dihydoorotic acid dehydrogenase (quinone8) (EC 1.3.5.2), encoded by Gracilibacter_sp_BRH_c7a.RAST.CDS.4108 and (Gracilibacter_sp_BRH_c7a.RAST.CDS.31 or Gracilibacter_sp_BRH_c7a.RAST.CDS.4107).
- Orotate + 5-Phospho-alpha-D-ribose 1-diphosphate → Orotidine 5-phosphate + Diphosphate in the cytoplasm. Orotidine-5-phosphate pyrophosphate phosphoribosyltransferase (EC 2.4.2.10), encoded by Gracilibacter_sp_BRH_c7a.RAST.CDS.4115.
- H+ + Orotidine 5-phosphate → CO2 + UMP in the cytoplasm. Orotidine-5-Phosphate Decarboxylase (EC 4.1.1.23), encoded by Gracilibacter_sp_BRH_c7a.RAST.CDS.4109.
- (S)-dihydroorotate + Menaquinone 8 → Menaquinol 8 + Orotate in the cytoplasm. dihydroorotic acid (menaquinone-8) (EC 1.3.5.2), encoded by (Gracilibacter_sp_BRH_c7a.RAST.CDS.4107 or Gracilibacter_sp_BRH_c7a.RAST.CDS.31) and Gracilibacter_sp_BRH_c7a.RAST.CDS.4108.
- ATP + Uridine → ADP + H+ + UMP in the cytoplasm. Uridine Kinase (ATP:Uridine) (EC 2.7.1.213, 2.7.1.48), encoded by Gracilibacter_sp_BRH_c7a.RAST.CDS.1249.
- GTP + Uridine → GDP + H+ + UMP in the cytoplasm. uridine kinase (GTP:Uridine) (EC 2.7.1.48), encoded by Gracilibacter_sp_BRH_c7a.RAST.CDS.1249.
- ITP(3-) + Uridine → H+ + IDP(3-) + UMP in the cytoplasm. uridine kinase (ITP:Uridine) (EC 2.7.1.48), encoded by Gracilibacter_sp_BRH_c7a.RAST.CDS.1249.
- alpha-D-Ribose 5-phosphate + uracil ⇌ H2O + Pseudouridine 5-phosphate in the cytoplasm. yUMP synthetase (EC 4.2.1.70), encoded by (Gracilibacter_sp_BRH_c7a.RAST.CDS.439 and (Gracilibacter_sp_BRH_c7a.RAST.CDS.2770 or Gracilibacter_sp_BRH_c7a.RAST.CDS.3278)) or (unknown gene and Gracilibacter_sp_BRH_c7a.RAST.CDS.411 and unknown gene and (Gracilibacter_sp_BRH_c7a.RAST.CDS.80 or Gracilibacter_sp_BRH_c7a.RAST.CDS.197) and unknown genes.

Genes: Gracilibacter_sp_BRH_c7a.RAST.CDS.208, Gracilibacter_sp_BRH_c7a.RAST.CDS.4103, Gracilibacter_sp_BRH_c7a.RAST.CDS.2786, Gracilibacter_sp_BRH_c7a.RAST.CDS.4106, Gracilibacter_sp_BRH_c7a.RAST.CDS.2607, Gracilibacter_sp_BRH_c7a.RAST.CDS.4105, Gracilibacter_sp_BRH_c7a.RAST.CDS.2785, Gracilibacter_sp_BRH_c7a.RAST.CDS.2516, Gracilibacter_sp_BRH_c7a.RAST.CDS.4108, Gracilibacter_sp_BRH_c7a.RAST.CDS.31, Gracilibacter_sp_BRH_c7a.RAST.CDS.4107, Gracilibacter_sp_BRH_c7a.RAST.CDS.4104, Gracilibacter_sp_BRH_c7a.RAST.CDS.4109, Gracilibacter_sp_BRH_c7a.RAST.CDS.4115, Gracilibacter_sp_BRH_c7a.RAST.CDS.1249, Gracilibacter_sp_BRH_c7a.RAST.CDS.439, Gracilibacter_sp_BRH_c7a.RAST.CDS.2770, Gracilibacter_sp_BRH_c7a.RAST.CDS.3278, Gracilibacter_sp_BRH_c7a.RAST.CDS.411, Gracilibacter_sp_BRH_c7a.RAST.CDS.80, Gracilibacter_sp_BRH_c7a.RAST.CDS.197